One subsystem of AGORA2 Bacillus cereus m1550, a genome-scale metabolic model of Bacillus cereus m1550, version 2.01: 3 reactions and 3 genes.

- H2O + NAD+ + Ammonium <-> 2 H+ + Hydroxylamine + NADH in the cytosol. NADH:hydroxylamine oxidoreductase, encoded by BCERE0011_RS16100 or WP_000458878.1.
- NADH + 2 Nitric oxide + 2 O2 -> H+ + NAD+ + 2 Nitrate in the cytosol. nitric oxide dioxygenase (EC 1.14.12.17), encoded by 526969.3.1033_87.peg.
- NADPH + 2 Nitric oxide + 2 O2 -> H+ + NADP+ + 2 Nitrate in the cytosol. nitric oxide dioxygenase (EC 1.14.12.17), encoded by 526969.3.1033_87.peg.

Subsystem: Nitrogen metabolism